Nucleotide salvage pathway in Bacillus cereus HuB1 1
Subsystem of AGORA2 Bacillus cereus HuB1 1, a genome-scale metabolic model of Bacillus cereus HuB1 1, version 2.01. It holds 4 reactions and 7 genes.

- Adenine + 5-Phospho-alpha-D-ribose 1-diphosphate → AMP + Diphosphate in the cytosol. Adenine Phosphoribosyltransferase (EC 2.4.2.7, 2.4.2.8), encoded by IGE_RS06620 or WP_000346215.1.
- Guanine + 5-Phospho-alpha-D-ribose 1-diphosphate → GMP + Diphosphate in the cytosol. Guanine Phosphoribosyltransferase (EC 2.4.2.22, 2.4.2.7, 2.4.2.8), encoded by IGE_RS01040 or IGE_RS04560.
- Hypoxanthine + 5-Phospho-alpha-D-ribose 1-diphosphate → IMP + Diphosphate in the cytosol. Hypoxanthine Phosphoribosyltransferase (Hypoxanthine) (EC 2.4.2.8), encoded by IGE_RS04560 or IGE_RS01040.
- 5-Phospho-alpha-D-ribose 1-diphosphate + uracil → Diphosphate + UMP in the cytosol. uracil phosphoribosyltransferase (EC 2.4.2.9), encoded by IGE_RS09180 and (WP_000517539.1 or IGE_RS02240 or IGE_RS09180).

Genes: IGE_RS06620, WP_000346215.1, IGE_RS01040, IGE_RS04560, IGE_RS09180, WP_000517539.1, IGE_RS02240